Nucleotide Metabolism in an organism or community that the file does not name
Subsystem of lane122s000600_bin.3.p (franciscozorrilla/soil_auxo), a genome-scale metabolic model of an organism or community that the file does not name. It holds 5 reactions and 2 genes.
The model file names no subsystems; reactions are grouped by the subsystem or pathway that their identifiers have in BiGG, VMH, KEGG or MetaCyc, so a group may be only a fragment of its pathway.

- AMP + Inorganic triphosphate <-> ADP + Diphosphate in the cytosol. Adenylate kinase (Inorganic triphosphate) (EC 2.7.4.3), encoded by NODE_518_length_1729_cov_1_431598_1.
- ATP + Ammonium + UTP -> ADP + CTP + 2 H+ + Phosphate in the cytosol. CTP synthase  NH3 (EC 6.3.4.2), encoded by NODE_639_length_904_cov_1_365175_2.
- Deoxyinosine + Phosphate <-> 2-Deoxy-D-ribose 1-phosphate + Hypoxanthine in the cytosol. Purine-nucleoside phosphorylase (Deoxyinosine), no gene assigned.
- Phosphate + Xanthosine <-> Alpha-D-Ribose 1-phosphate + Xanthine in the cytosol. Purine-nucleoside phosphorylase (Xanthosine), no gene assigned.
- ATP + Uridine -> ADP + UMP + H+ in the cytosol. Uridine kinase (ATP:Uridine), no gene assigned.